Glycerophospholipid metabolism in Saccharomyces cerevisiae
Subsystem of Saccharomyces cerevisiae-M-839.6428285154686 (SandraCastilloPriego/CarveFungi), a genome-scale metabolic model of Saccharomyces cerevisiae. It holds 27 reactions and 12 genes.
The model file names no subsystems; reactions are grouped by the subsystem or pathway that their identifiers have in BiGG, VMH, KEGG or MetaCyc, so a group may be only a fragment of its pathway.

1. sn-Glycerol-3-phosphate:NAD+ 2-oxidoreductase (1.1.1.8|1.1.1.94) (UF00267_C)
   glycerone phosphate + H+ + NADH(2-) -> sn-glycerol 3-phosphate(2-) + NAD(1-)  (cytosol)
   Genes: NP_010617.1

2. sn-Glycerol-3-phosphate:NAD+ 2-oxidoreductase (1.1.1.8|1.1.1.94) (UF00267_M)
   glycerone phosphate + H+ + NADH(2-) -> sn-glycerol 3-phosphate(2-) + NAD(1-)  (mitochondrion)
   Genes: NP_014582.1

3. CDP-diacylglycerol:sn-glycerol-3-phosphate 3-phosphatidyltransferase (2.7.8.5) (UF01491_M)
   CDP-diacylglycerol(2-) + sn-glycerol 3-phosphate(2-) -> CMP(2-) + 1-(3-sn-phosphatidyl)-sn-glycerol 3-phosphate + H+  (mitochondrion)
   Genes: NP_009923.2

4. Phosphatidylglycerophosphate phosphohydrolase (3.1.3.27) (UF01632_M)
   H2O + 1-(3-sn-phosphatidyl)-sn-glycerol 3-phosphate -> phosphatidylglycerol(1-) + phosphate  (mitochondrion)

5. sn-Glycerol-3-phosphate:NAD+ 2-oxidoreductase (1.1.1.8|1.1.1.94) (UF00267_X)
   glycerone phosphate + H+ + NADH(2-) -> sn-glycerol 3-phosphate(2-) + NAD(1-)  (peroxisome)

6. CTP:1.2-diacyl-sn-glycerol 3-phosphotransferase (2.7.1.174) (UF01314_R)
   1,2-diacyl-sn-glycerol + CTP(4-) -> CDP(3-) + H+ + phosphatidate  (endoplasmic reticulum)

7. CTP:phosphatidate cytidyltransferase (2.7.7.41) (UF01478_R)
   CTP(4-) + H+ + phosphatidate -> CDP-diacylglycerol(2-) + diphosphate(3-)  (endoplasmic reticulum)

8. CTP:ethanolamine-phosphate cytidylyltransferase (2.7.7.14) (UF01470_R)
   CTP(4-) + O-phosphonatoethanaminium(1-) + H+ -> CDP-ethanolamine(1-) + diphosphate(3-)  (endoplasmic reticulum)

9. CDPethanolamine:1.2-diacylglycerol ethanolaminephosphotransferase (2.7.8.1) (UF01484_R)
   1,2-diacyl-sn-glycerol + CDP-ethanolamine(1-) -> CMP(2-) + H+ + phosphatidylethanolamine zwitterion  (endoplasmic reticulum)

10. S-adenosyl-L-methionine:phosphatidylethanolamine N-methyltransferase (2.1.1.17) (UF00835_R)
   S-adenosyl-L-methionine zwitterion + phosphatidylethanolamine zwitterion <-> S-adenosyl-L-homocysteine zwitterion + 2 H+ + phosphatidyl-N-methylethanolamine  (endoplasmic reticulum)

11. S-adenosyl-L-methionine:phosphatidyl-N-methylethanolamine N-methyltransferase (2.1.1.16|2.1.1.71) (UF00832_R)
   S-adenosyl-L-methionine zwitterion + phosphatidyl-N-methylethanolamine <-> S-adenosyl-L-homocysteine zwitterion + 2 H+ + phosphatidyl-N,N-dimethylethanolamine  (endoplasmic reticulum)

12. S-adenosyl-L-methionine:phosphatidyl-N-dimethylethanolamine N-methyltransferase (2.1.1.16|2.1.1.71) (UF00833_R)
   S-adenosyl-L-methionine zwitterion + phosphatidyl-N,N-dimethylethanolamine <-> S-adenosyl-L-homocysteine zwitterion + H+ + 1,2-diacyl-sn-glycero-3-phosphocholine  (endoplasmic reticulum)

13. Acyl-CoA:1-acyl-sn-glycero-3-phosphoethanolamine O-acyltransferase (2.3.1.23) (UF00973_R)
   phosphatidylethanolamine zwitterion + coenzyme A(4-) -> 1-acyl-sn-glycero-3-phosphoethanolamine + acyl-CoA + 2 H+  (endoplasmic reticulum)

14. 1-Acyl-sn-glycero-3-phosphoethanolamine aldehydohydrolase (3.1.1.5) (UF01539_R)
   1-acyl-sn-glycero-3-phosphoethanolamine + H2O -> fatty acid + sn-glycero-3-phosphoethanolamine zwitterion  (endoplasmic reticulum)

15. CTP:choline-phosphate cytidylyltransferase (2.7.7.15) (UF01471_N)
   choline phosphate(1-) + CTP(4-) + H+ -> CDP-choline(1-) + diphosphate(3-)  (nucleus)
   Genes: NP_011718.1

16. CTP:phosphatidate cytidyltransferase (2.7.7.41) (UF01478_M)
   CTP(4-) + H+ + phosphatidate -> CDP-diacylglycerol(2-) + diphosphate(3-)  (mitochondrion)

17. phosphatidylcholine 2-acylhydrolase (3.1.1.4) (UF01536_C)
   H2O + 1,2-diacyl-sn-glycero-3-phosphocholine -> 1-O-acyl-sn-glycero-3-phosphocholine(1+) + fatty acid  (cytosol)
   Genes: NP_013015.1

18. 1-Acyl-sn-glycero-3-phosphocholine acylhydrolase (3.1.1.5) (UF01541_C)
   1-O-acyl-sn-glycero-3-phosphocholine(1+) + H2O -> fatty acid + sn-glycero-3-phosphocholine + H+  (cytosol)
   Genes: NP_013652.1

19. sn-Glycero-3-phosphocholine glycerophosphohydrolase (3.1.4.2|3.1.4.46) (UF01701_C)
   sn-glycero-3-phosphocholine + H2O -> choline + sn-glycerol 3-phosphate(2-) + H+  (cytosol)
   Genes: NP_015215.1

20. ATP:choline phosphotransferase (2.7.1.32) (UF01330_C)
   ATP(4-) + choline -> ADP(3-) + choline phosphate(1-) + H+  (cytosol)
   Genes: NP_010431.3 or NP_013234.1

21. phosphatidylcholine phosphatidohydrolase (3.1.4.4) (UF01707_C)
   H2O + 1,2-diacyl-sn-glycero-3-phosphocholine -> choline + phosphatidate + 2 H+  (cytosol)
   Genes: NP_012956.3

22. CTP:phosphatidate cytidyltransferase (2.7.7.41) (UF01478_C)
   CTP(4-) + H+ + phosphatidate -> CDP-diacylglycerol(2-) + diphosphate(3-)  (cytosol)
   Genes: NP_009585.1

23. Phsophatidyl-L-serine carboxy-lyase (4.1.1.65) (UF01914_C)
   H+ + 3-sn-phosphatidyl-L-serine(1-) -> CO2 + phosphatidylethanolamine zwitterion  (cytosol)
   Genes: NP_011686.1

24. phosphatidylethanolamine 2-acylhydrolase (3.1.1.4) (UF01534_C)
   phosphatidylethanolamine zwitterion + H2O -> 1-acyl-sn-glycero-3-phosphoethanolamine + fatty acid  (cytosol)
   Genes: NP_013015.1

25. 1-Acyl-sn-glycero-3-phosphoethanolamine aldehydohydrolase (3.1.1.5) (UF01539_C)
   1-acyl-sn-glycero-3-phosphoethanolamine + H2O -> fatty acid + sn-glycero-3-phosphoethanolamine zwitterion  (cytosol)
   Genes: NP_013652.1

26. sn-Glycero-3-phosphoethanolamine glycerophosphohydrolase (3.1.4.2|3.1.4.46) (UF01702_C)
   sn-glycero-3-phosphoethanolamine zwitterion + H2O -> ethanolaminium(1+) + sn-glycerol 3-phosphate(2-) + H+  (cytosol)
   Genes: NP_015215.1

27. ATP:ethanolamine O-phosphotransferase (2.7.1.82) (UF01397_C)
   ATP(4-) + ethanolaminium(1+) -> ADP(3-) + O-phosphonatoethanaminium(1-) + H+  (cytosol)
   Genes: NP_010431.3 or NP_013234.1

Genes: NP_010617.1, NP_014582.1, NP_010431.3, NP_013234.1, NP_011718.1, NP_009585.1, NP_009923.2, NP_013015.1, NP_013652.1, NP_015215.1, NP_012956.3, NP_011686.1